Pathway: Folate biosynthesis - Xanthomonas oryzae pv. oryzae PXO99A
KEGG pathway xop00790
Organism: Xanthomonas oryzae pv. oryzae PXO99A (Prokaryotes > Bacteria > other Gammaproteobacteria > Xanthomonas)
Derived from the reference map by orthology, which does not show that the pathway is active here.
Class: Metabolism > Metabolism of cofactors and vitamins

Tetrahydrofolate biosynthesis, GTP => THF (module M00126, complete in this genome):
Step 1: GTP => Formamidopyrimidine nucleoside triphosphate. GTP + H2O <=> Formamidopyrimidine nucleoside triphosphate (R00428, EC 3.5.4.16). Catalysed by GTP cyclohydrolase IA: folE (PXO_03535); GTP cyclohydrolase IB: PXO_00695.
Step 2: Formamidopyrimidine nucleoside triphosphate => 2,5-Diaminopyrimidine nucleoside triphosphate. Formamidopyrimidine nucleoside triphosphate + H2O <=> 2,5-Diaminopyrimidine nucleoside triphosphate + Formate (R05046, EC 3.5.4.16). Catalysed by GTP cyclohydrolase IA: folE; GTP cyclohydrolase IB: PXO_00695.
Step 3: 2,5-Diaminopyrimidine nucleoside triphosphate <=> 2,5-Diamino-6-(5'-triphosphoryl-3',4'-trihydroxy-2'-oxopentyl)-amino-4-oxopyrimidine (R05048, EC 3.5.4.16). Catalysed by GTP cyclohydrolase IA: folE; GTP cyclohydrolase IB: PXO_00695.
Step 4: 2,5-Diamino-6-(5'-triphosphoryl-3',4'-trihydroxy-2'-oxopentyl)-amino-4-oxopyrimidine => 7,8-Dihydroneopterin 3'-triphosphate. 7,8-Dihydroneopterin 3'-triphosphate + H2O <=> 2,5-Diamino-6-(5'-triphosphoryl-3',4'-trihydroxy-2'-oxopentyl)-amino-4-oxopyrimidine (R04639, EC 3.5.4.16). Catalysed by GTP cyclohydrolase IA: folE; GTP cyclohydrolase IB: PXO_00695.
Step 5: 7,8-Dihydroneopterin 3'-triphosphate => Dihydroneopterin phosphate. Reaction R04638. No gene is listed for this step.
Step 6: Dihydroneopterin phosphate => 7,8-Dihydroneopterin. Reaction R04621. No gene is listed for this step.
- Alternative to steps 5-6: 7,8-Dihydroneopterin 3'-triphosphate => 7,8-Dihydroneopterin. 7,8-Dihydroneopterin 3'-triphosphate + 3 H2O <=> 7,8-Dihydroneopterin + 3 Orthophosphate (R04620, EC 3.1.3.1). Catalysed by alkaline phosphatase: PXO_01900; alkaline phosphatase D: PXO_03244, PXO_03245.
Step 7: 7,8-Dihydroneopterin => 6-(Hydroxymethyl)-7,8-dihydropterin. 7,8-Dihydroneopterin <=> Glycolaldehyde + 6-(Hydroxymethyl)-7,8-dihydropterin (R03504, EC 4.1.2.25). Catalysed by 7,8-dihydroneopterin aldolase/epimerase/oxygenase: folB (PXO_04103).
Step 8: 6-(Hydroxymethyl)-7,8-dihydropterin => 6-Hydroxymethyl-7,8-dihydropterin diphosphate. ATP + 6-(Hydroxymethyl)-7,8-dihydropterin <=> AMP + 6-Hydroxymethyl-7,8-dihydropterin diphosphate (R03503, EC 2.7.6.3). Catalysed by 2-amino-4-hydroxy-6-hydroxymethyldihydropteridine diphosphokinase: folK (PXO_00691), folK (PXO_04307).
Step 9: From the product of step 7: 6-(Hydroxymethyl)-7,8-dihydropterin => Dihydropteroate. 6-(Hydroxymethyl)-7,8-dihydropterin + 4-Aminobenzoate <=> Dihydropteroate + H2O (R03066, EC 2.5.1.15). Catalysed by dihydropteroate synthase: folP (PXO_00157).
Step 10: From the product of step 8: 6-Hydroxymethyl-7,8-dihydropterin diphosphate => Dihydropteroate. 6-Hydroxymethyl-7,8-dihydropterin diphosphate + 4-Aminobenzoate <=> Diphosphate + Dihydropteroate (R03067, EC 2.5.1.15). Catalysed by dihydropteroate synthase: folP.
Step 11: Dihydropteroate => Dihydrofolate. ATP + Dihydropteroate + L-Glutamate <=> ADP + Orthophosphate + Dihydrofolate (R02237, EC 6.3.2.12, 6.3.2.17). Catalysed by dihydrofolate synthase / folylpolyglutamate synthase: folylpolyglutamate synthase (PXO_02507).
Step 12: Dihydrofolate <=> Tetrahydrofolate. Tetrahydrofolate + NAD+ <=> Dihydrofolate + NADH + H+ (R00936, EC 1.5.1.3). Catalysed by dihydrofolate reductase: folA (PXO_04648). Alternatively: Tetrahydrofolate + NADP+ <=> Dihydrofolate + NADPH + H+ (R00939, EC 1.5.1.3). Catalysed by dihydrofolate reductase: folA.

PreQ1 biosynthesis, GTP => 7-Aminomethyl-7-deazaguanine (module M00988, complete in this genome):
Step 1: GTP => Formamidopyrimidine nucleoside triphosphate. Reaction R00428 (folE, PXO_00695), as in step 1 of module M00126.
Step 2: Formamidopyrimidine nucleoside triphosphate => 2,5-Diaminopyrimidine nucleoside triphosphate. Reaction R05046 (folE, PXO_00695), as in step 2 of module M00126.
Step 3: 2,5-Diaminopyrimidine nucleoside triphosphate => 2,5-Diamino-6-(5'-triphosphoryl-3',4'-trihydroxy-2'-oxopentyl)-amino-4-oxopyrimidine. Reaction R05048 (folE, PXO_00695), as in step 3 of module M00126.
Step 4: 2,5-Diamino-6-(5'-triphosphoryl-3',4'-trihydroxy-2'-oxopentyl)-amino-4-oxopyrimidine => 7,8-Dihydroneopterin 3'-triphosphate. Reaction R04639 (folE, PXO_00695), as in step 4 of module M00126.
Step 5: 7,8-Dihydroneopterin 3'-triphosphate => 6-Carboxy-5,6,7,8-tetrahydropterin. 7,8-Dihydroneopterin 3'-triphosphate + H2O <=> 6-Carboxy-5,6,7,8-tetrahydropterin + Acetaldehyde + Triphosphate (R09959, EC 4.1.2.50). Catalysed by 6-pyruvoyltetrahydropterin/6-carboxytetrahydropterin synthase: PXO_03145.
Step 6: 6-Carboxy-5,6,7,8-tetrahydropterin => 7-Carboxy-7-carbaguanine. 6-Carboxy-5,6,7,8-tetrahydropterin <=> 7-Carboxy-7-carbaguanine + Ammonia (R10002, EC 4.3.99.3). Catalysed by 7-carboxy-7-deazaguanine synthase: PXO_01567.
Step 7: 7-Carboxy-7-carbaguanine => 7-Cyano-7-carbaguanine. 2 ATP + Ammonia + 7-Carboxy-7-carbaguanine <=> 2 AMP + 2 Diphosphate + 7-Cyano-7-carbaguanine (R09978, EC 6.3.4.20). Catalysed by 7-cyano-7-deazaguanine synthase: PXO_01572.
Step 8: 7-Cyano-7-carbaguanine => 7-Aminomethyl-7-carbaguanine. 7-Aminomethyl-7-carbaguanine + 2 NADP+ <=> 7-Cyano-7-carbaguanine + 2 NADPH + 2 H+ (R07605, EC 1.7.1.13). Catalysed by 7-cyano-7-deazaguanine reductase: PXO_03986.

Further reactions:
- GTP => 2,5-Diamino-6-(5-phospho-D-ribosylamino)pyrimidin-4(3H)-one. GTP + 4 H2O <=> Formate + 2,5-Diamino-6-(5-phospho-D-ribosylamino)pyrimidin-4(3H)-one + 2 Orthophosphate (R00425, EC 3.5.4.25). Catalysed by GTP cyclohydrolase II: PXO_04065; 3,4-dihydroxy 2-butanone 4-phosphate synthase / GTP cyclohydrolase II: ribAB (PXO_04398).
- 7,8-Dihydroneopterin 3'-triphosphate => 6-Pyruvoyltetrahydropterin. 7,8-Dihydroneopterin 3'-triphosphate <=> 6-Pyruvoyltetrahydropterin + Triphosphate (R04286, EC 4.2.3.12). Catalysed by 6-pyruvoyltetrahydropterin/6-carboxytetrahydropterin synthase: PXO_03145.
- GTP => (8S)-3',8-Cyclo-7,8-dihydroguanosine 5'-triphosphate. GTP + S-Adenosyl-L-methionine + Reduced acceptor <=> (8S)-3',8-Cyclo-7,8-dihydroguanosine 5'-triphosphate + 5'-Deoxyadenosine + L-Methionine + Acceptor (R09394, EC 4.1.99.22). Catalysed by GTP 3',8-cyclase: moaA (PXO_02449).
- (8S)-3',8-Cyclo-7,8-dihydroguanosine 5'-triphosphate => Precursor Z. (8S)-3',8-Cyclo-7,8-dihydroguanosine 5'-triphosphate + H2O <=> Precursor Z + Diphosphate (R11372, EC 4.6.1.17). Catalysed by cyclic pyranopterin monophosphate synthase: moaC (PXO_02447).
- 7,8-Dihydroneopterin => 7,8-Dihydroxanthopterin. 7,8-Dihydroneopterin + Oxygen <=> 7,8-Dihydroxanthopterin + Formate + Glycolaldehyde (R11037, EC 1.13.11.81). Catalysed by 7,8-dihydroneopterin aldolase/epimerase/oxygenase: folB.
- 7,8-Dihydroneopterin <=> 7,8-Dihydromonapterin (R11073, EC 5.1.99.8). Catalysed by 7,8-dihydroneopterin aldolase/epimerase/oxygenase: folB.
- Dihydrofolate <=> Folate. Dihydrofolate + NAD+ <=> Folate + NADH + H+ (R02235, EC 1.5.1.3). Catalysed by dihydrofolate reductase: folA.
- Folate => Tetrahydrofolate. Tetrahydrofolate + 2 NAD+ <=> Folate + 2 NADH + 2 H+ (R00937, EC 1.5.1.3). Catalysed by dihydrofolate reductase: folA.
- Tetrahydrofolate <=> THF-L-glutamate. ATP + Tetrahydrofolate + L-Glutamate <=> ADP + Orthophosphate + THF-L-glutamate (R00942, EC 6.3.2.17). Catalysed by dihydrofolate synthase / folylpolyglutamate synthase: folylpolyglutamate synthase.
- Folate => Tetrahydrofolate. Tetrahydrofolate + 2 NADP+ <=> Folate + 2 NADPH + 2 H+ (R00940, EC 1.5.1.3). Catalysed by dihydrofolate reductase: folA.
- Dihydrofolate <=> Folate. Dihydrofolate + NADP+ <=> Folate + NADPH + H+ (R02236, EC 1.5.1.3). Catalysed by dihydrofolate reductase: folA.
- Tetrahydrobiopterin => 4a-Hydroxytetrahydrobiopterin. L-Phenylalanine + Tetrahydrobiopterin + Oxygen <=> L-Tyrosine + 4a-Hydroxytetrahydrobiopterin (R07211, EC 1.14.16.1). Catalysed by phenylalanine-4-hydroxylase: phhA (PXO_03285).
- 4a-Hydroxytetrahydrobiopterin => Dihydrobiopterin. 4a-Hydroxytetrahydrobiopterin <=> Dihydrobiopterin + H2O (R04734, EC 4.2.1.96). Catalysed by 4a-hydroxytetrahydrobiopterin dehydratase: PXO_01523.
- 7,8-Dihydrobiopterin => Tetrahydrobiopterin. Tetrahydrobiopterin + NADP+ <=> 7,8-Dihydrobiopterin + NADPH + H+ (R11765, EC 1.5.1.3, 1.5.1.33). Catalysed by dihydrofolate reductase: folA; pteridine reductase: PXO_04308.
- Biopterin => Tetrahydrobiopterin. Tetrahydrobiopterin + 2 NADP+ <=> Biopterin + 2 NADPH + 2 H+ (R01812, EC 1.5.1.33). Catalysed by pteridine reductase: PXO_04308.
- Biopterin => 7,8-Dihydrobiopterin. 7,8-Dihydrobiopterin + NADP+ <=> Biopterin + NADPH + H+ (R12644, EC 1.5.1.33). Catalysed by pteridine reductase: PXO_04308.
- Chorismate => 4-Amino-4-deoxychorismate. Chorismate + 2 L-Glutamine + H2O <=> 4-Amino-4-deoxychorismate + 2 L-Glutamate + Ammonia (R12939, EC 2.6.1.123). Catalysed by 4-amino-4-deoxychorismate synthase (2-amino-4-deoxychorismate-forming) component I: pabB (PXO_02712).
- THF-polyglutamate <=> THF-polyglutamate. ATP + THF-polyglutamate(n) + L-Glutamate <=> ADP + Orthophosphate + THF-polyglutamate(n+1) (R04241, EC 6.3.2.17). Catalysed by dihydrofolate synthase / folylpolyglutamate synthase: folylpolyglutamate synthase.

Other genes on the map:
- [EC:3.1.3.1]

Modules complete in this genome:
- Tetrahydrofolate biosynthesis, GTP => THF (M00126)
- Molybdenum cofactor biosynthesis, GTP => molybdenum cofactor (M00880)
- PreQ1 biosynthesis, GTP => 7-Aminomethyl-7-deazaguanine (M00988)
